One subsystem of Bdivergens1802A (maureencarey/paradigm), a genome-scale metabolic model of an organism or community that the file does not name: 18 reactions and 18 genes.
The model file names no subsystems; reactions are grouped by the subsystem or pathway that their identifiers have in BiGG, VMH, KEGG or MetaCyc, so a group may be only a fragment of its pathway.

1. 3  5  cyclic nucleotide phosphodiesterase
   3 5 Cyclic CMP + H2O → CMP + H+  (cytosol)
   Genes: Bdiv_005210c-t42_1-p1

2. Aspartate carbamoyltransferase, EC 2.1.3.2
   L-Aspartate + Carbamoyl phosphate → N-Carbamoyl-L-aspartate + H+ + Phosphate  (cytosol)
   Genes: Bdiv_001940-t42_1-p1 or Bdiv_036610c-t42_1-p1

3. CTP synthase (glutamine), EC 6.3.4.2
   ATP + L-Glutamine + H2O + UTP → ADP + CTP + L-Glutamate + 2 H+ + Phosphate  (cytosol)
   Genes: Bdiv_002550c-t42_1-p1

4. Dihydoorotic acid dehydrogenase (quinone8)
   (S)-Dihydroorotate + Ubiquinone-8 → Orotate + Ubiquinol-8  (cytosol)
   Genes: Bdiv_014940-t42_1-p1

5. 3  5  cyclic nucleotide phosphodiesterase
   3 5 Cyclic IMP + H2O → H+ + IMP  (cytosol)
   Genes: Bdiv_005210c-t42_1-p1

6. IMP dehydrogenase, EC 1.1.1.205
   H2O + IMP + NAD+ → H+ + NADH + Xanthosine 5'-phosphate  (cytosol)
   Genes: Bdiv_005510-t42_1-p1 or Bdiv_027530c-t42_1-p1

7. GMP synthase, EC 6.3.5.2
   ATP + L-Glutamine + H2O + Xanthosine 5'-phosphate → AMP + L-Glutamate + GMP + 2 H+ + Diphosphate  (cytosol)
   Genes: Bdiv_021840c-t42_1-p1

8. GMP reductase, EC 1.7.1.7
   GMP + 2 H+ + NADPH → IMP + NADP+ + Ammonium  (cytosol)
   Genes: Bdiv_027530c-t42_1-p1

9. Adenylosuccinate synthase, EC 6.3.4.4
   L-Aspartate + GTP + IMP → N6-(1,2-Dicarboxyethyl)-AMP + GDP + 2 H+ + Phosphate  (cytosol)
   Genes: Bdiv_002920-t42_1-p1

10. Adenylsuccinate lyase, EC 4.3.2.2
   N6-(1,2-Dicarboxyethyl)-AMP → AMP + Fumarate  (cytosol)
   Genes: Bdiv_040590c-t42_1-p1

11. Guanylate kinase  GMPdATP, EC 2.7.4.8
   DATP + GMP → DADP + GDP  (cytosol)
   Genes: Bdiv_004100c-t42_1-p1

12. Adenylosuccinate lyase, EC 4.3.2.2
   (S)-2-[5-Amino-1-(5-phospho-D-ribosyl)imidazole-4-carboxamido]succinate → 5-Amino-1-(5-Phospho-D-ribosyl)imidazole-4-carboxamide + Fumarate  (cytosol)
   Genes: Bdiv_040590c-t42_1-p1

13. Dihydroorotic acid (menaquinone-8)
   (S)-Dihydroorotate + Menaquinone 8 → Menaquinol 8 + Orotate  (cytosol)
   Genes: Bdiv_014940-t42_1-p1

14. Dihydroorotase, EC 3.5.2.3
   (S)-Dihydroorotate + H2O → N-Carbamoyl-L-aspartate + H+  (cytosol)
   Genes: Bdiv_031760c-t42_1-p1 or Bdiv_036610c-t42_1-p1

15. Orotate phosphoribosyltransferase, EC 2.4.2.10
   Orotidine 5'-phosphate + Diphosphate → Orotate + 5-Phospho-alpha-D-ribose 1-diphosphate  (cytosol)
   Genes: Bdiv_012960c-t42_1-p1

16. Dihydoorotic acid dehydrogenase  irreversible, EC 1.3.99.11
   (S)-Dihydroorotate + O2 → Hydrogen peroxide + Orotate  (cytosol)
   Genes: Bdiv_014940-t42_1-p1

17. 3  5  cyclic nucleotide phosphodiesterase, EC 3.1.4.17
   3 5 Cyclic dAMP + H2O → DAMP + H+  (cytosol)
   Genes: Bdiv_005210c-t42_1-p1

18. YUMP synthetase
   Alpha-D-Ribose 5-phosphate + Uracil → H2O + Pseudouridine 5 phosphate C9H11N2O9P  (cytosol)
   Genes: Bdiv_002370-t42_1-p1 or Bdiv_010190-t42_1-p1 or Bdiv_024630-t42_1-p1 or Bdiv_035660c-t42_1-p1 or Bdiv_035920-t42_1-p1

Genes: Bdiv_027530c-t42_1-p1, Bdiv_005510-t42_1-p1, Bdiv_005210c-t42_1-p1, Bdiv_040590c-t42_1-p1, Bdiv_001940-t42_1-p1, Bdiv_036610c-t42_1-p1, Bdiv_002550c-t42_1-p1, Bdiv_004100c-t42_1-p1, Bdiv_002920-t42_1-p1, Bdiv_014940-t42_1-p1, Bdiv_021840c-t42_1-p1, Bdiv_031760c-t42_1-p1, Bdiv_012960c-t42_1-p1, Bdiv_002370-t42_1-p1, Bdiv_010190-t42_1-p1, Bdiv_024630-t42_1-p1, Bdiv_035660c-t42_1-p1, Bdiv_035920-t42_1-p1

Subsystem: Purine and Pyrimidine Biosynthesis